SRR9206140.asm1 (Gibbons-Lab/2021_microbiome_course_data): Transport, solvent extrusion
Organism: an organism or community that the file does not name
15 reactions and 5 genes.
The model file names no subsystems; reactions are grouped by the subsystem or pathway that their identifiers have in BiGG, VMH, KEGG or MetaCyc, so a group may be only a fragment of its pathway.

reaction | equation | compartment | EC | gene rule | PMID
APCt5: Ampicilin  transport out via proton antiport TtgABC system  cytoplasmexternal | Ampicillin [cytosol] + H+ [periplasm] => Ampicillin [extracellular space] + H+ [cytosol] | several | - | k141_4_8 or (k141_138_33 and k141_144_10 and k141_98_22) | -
APCt6: Ampicilin  transport out via proton antiport TtgABC system  periplasmexternal | Ampicillin [periplasm] + H+ [periplasm] => Ampicillin [extracellular space] + H+ [cytosol] | several | - | k141_4_8 or (k141_138_33 and k141_144_10 and k141_98_22) | -
CMt2ex: Chloramphenicol extrusion | Chloramphenicol [cytosol] + H+ [periplasm] => Chloramphenicol [extracellular space] + H+ [cytosol] | several | - | k141_4_8 or (k141_138_33 and k141_144_10 and k141_98_22) | -
FALDep: Formaldehyde extrusion pump | Formaldehyde [cytosol] + H+ [periplasm] => Formaldehyde [extracellular space] + H+ [cytosol] | several | - | k141_138_33 and k141_144_10 and k141_98_22 | -
FALDtpp2: Formaldehyde extrusion  pp | Formaldehyde [cytosol] + H+ [periplasm] => Formaldehyde [periplasm] + H+ [cytosol] | several | - | k141_66_94 | -
IND3ACtpp: Indole 3 acetic acid export  periplasm | H+ [periplasm] + Indole 3 acetate [cytosol] => H+ [cytosol] + Indole 3 acetate [periplasm] | several | - | - | -
INDOLEt5: Indole transport out via proton antiport  cytosolexternal | H+ [periplasm] + Indole [cytosol] => H+ [cytosol] + Indole [extracellular space] | several | - | k141_4_8 or (k141_138_33 and k141_144_10 and k141_98_22) | -
INDOLEt6: Indole transport out via proton antiport  periplasmexternal | H+ [periplasm] + Indole [periplasm] => H+ [cytosol] + Indole [extracellular space] | several | - | k141_4_8 or (k141_138_33 and k141_144_10 and k141_98_22) | -
MXYLt5: M xylene  transport out via proton antiport  cytosolexternal | H+ [periplasm] + M-Xylene [cytosol] => H+ [cytosol] + M-Xylene [extracellular space] | several | - | k141_4_8 or (k141_138_33 and k141_144_10 and k141_98_22) | -
MXYLt6: M xylene transport out via proton antiport  periplasmexternal | H+ [periplasm] + M-Xylene [periplasm] => H+ [cytosol] + M-Xylene [extracellular space] | several | - | k141_4_8 or (k141_138_33 and k141_144_10 and k141_98_22) | -
PXYLt5: P xylene  transport out via proton antiport  cytosolexternal | H+ [periplasm] + P-methyltoluene [cytosol] => H+ [cytosol] + P-methyltoluene [extracellular space] | several | - | k141_4_8 or (k141_138_33 and k141_144_10 and k141_98_22) | -
PXYLt6: P xylene transport out via proton antiport  periplasmexternal | H+ [periplasm] + P-methyltoluene [periplasm] => H+ [cytosol] + P-methyltoluene [extracellular space] | several | - | k141_4_8 or (k141_138_33 and k141_144_10 and k141_98_22) | -
TOLt5: Toluene  transport out via proton antiport  cytosolexternal | H+ [periplasm] + Toluene [cytosol] => H+ [cytosol] + Toluene [extracellular space] | several | - | k141_4_8 or (k141_138_33 and k141_144_10 and k141_98_22) | -
TOLt6: Toluene transport out via proton antiport  periplasmexternal | H+ [periplasm] + Toluene [periplasm] => H+ [cytosol] + Toluene [extracellular space] | several | - | k141_4_8 or (k141_138_33 and k141_144_10 and k141_98_22) | -
TTRCYCt5: Tetracycline transport via TtgABC  system | H+ [periplasm] + Tetracycline [cytosol] => H+ [cytosol] + Tetracycline [extracellular space] | several | - | k141_4_8 or (k141_138_33 and k141_144_10 and k141_98_22) | -

Genes: k141_4_8, k141_138_33, k141_144_10, k141_98_22, k141_66_94